A KEGG organism pathway
Organism: Bacillus subtilis subsp. subtilis BAB-1 (Prokaryotes > Bacteria > Bacilli > Bacillus) (part 1 of 2)
The steps and any description are KEGG's general ones. This genome's genes are matched to them by orthology.

## Reaction sequence 1
Step 1: beta-D-Glucose 6-phosphate <=> D-Glucono-1,5-lactone 6-phosphate. beta-D-Glucose 6-phosphate + NADP+ <=> D-Glucono-1,5-lactone 6-phosphate + NADPH + H+ (R02736, EC 1.1.1.363, 1.1.1.49). Catalysed by glucose-6-phosphate 1-dehydrogenase: I653_11430. Alternatively: beta-D-Glucose 6-phosphate + NAD+ <=> D-Glucono-1,5-lactone 6-phosphate + NADH + H+ (R10907, EC 1.1.1.363). Catalysed by glucose-6-phosphate 1-dehydrogenase: I653_11430.
Step 2: D-Glucono-1,5-lactone 6-phosphate <=> 6-Phospho-D-gluconate. D-Glucono-1,5-lactone 6-phosphate + H2O <=> 6-Phospho-D-gluconate (R02035, EC 3.1.1.31). Catalysed by 6-phosphogluconolactonase: I653_06665.
Step 3: 6-Phospho-D-gluconate <=> D-Ribulose 5-phosphate. 6-Phospho-D-gluconate + NADP+ <=> D-Ribulose 5-phosphate + CO2 + NADPH + H+ (R01528, EC 1.1.1.44). Catalysed by 6-phosphogluconate dehydrogenase: I653_11435, I653_12395, I653_19675. Alternatively: 6-Phospho-D-gluconate + NAD+ <=> D-Ribulose 5-phosphate + CO2 + NADH + H+ (R10221, EC 1.1.1.343). Catalysed by 6-phosphogluconate dehydrogenase: I653_11435, I653_12395, I653_19675.
Step 4: D-Ribulose 5-phosphate <=> D-Xylulose 5-phosphate (R01529, EC 5.1.3.1). Catalysed by ribulose-phosphate 3-epimerase: I653_08120.
Step 5: From the product of step 3: D-Ribulose 5-phosphate <=> D-Ribose 5-phosphate. D-Ribose 5-phosphate <=> D-Ribulose 5-phosphate (R01056, EC 5.3.1.6). Catalysed by ribose 5-phosphate isomerase B: I653_18060.
Step 6: D-Ribose 5-phosphate + D-Xylulose 5-phosphate <=> Sedoheptulose 7-phosphate + D-Glyceraldehyde 3-phosphate. Sedoheptulose 7-phosphate + D-Glyceraldehyde 3-phosphate <=> D-Ribose 5-phosphate + D-Xylulose 5-phosphate (R01641, EC 2.2.1.1). Catalysed by transketolase: I653_09275.
Step 7: Sedoheptulose 7-phosphate + D-Glyceraldehyde 3-phosphate <=> D-Erythrose 4-phosphate + D-Fructose 6-phosphate (R08575, EC 2.2.1.2). Catalysed by transaldolase: I653_18160.
Step 8: D-Erythrose 4-phosphate + D-Xylulose 5-phosphate <=> D-Fructose 6-phosphate + D-Glyceraldehyde 3-phosphate. D-Fructose 6-phosphate + D-Glyceraldehyde 3-phosphate <=> D-Erythrose 4-phosphate + D-Xylulose 5-phosphate (R01067, EC 2.2.1.1). Catalysed by transketolase: I653_09275.
Step 9: D-Fructose 6-phosphate <=> alpha-D-Glucose 6-phosphate. alpha-D-Glucose 6-phosphate <=> D-Fructose 6-phosphate (R13199, EC 5.3.1.9). Catalysed by glucose-6-phosphate isomerase: pgi (I653_15080).
Step 10: alpha-D-Glucose 6-phosphate <=> beta-D-Glucose 6-phosphate (R02739, EC 5.3.1.9). Catalysed by glucose-6-phosphate isomerase: pgi.

## Reaction sequence 2
Step 1: D-Galacturonate <=> D-Tagaturonate (R01983, EC 5.3.1.12). Catalysed by glucuronate isomerase: I653_06275.
Step 2: D-Tagaturonate <=> D-Altronate. D-Altronate + NAD+ <=> D-Tagaturonate + NADH + H+ (R02555, EC 1.1.1.58). Catalysed by tagaturonate reductase: I653_06315.
Step 3: D-Altronate <=> 2-Dehydro-3-deoxy-D-gluconate. D-Altronate <=> 2-Dehydro-3-deoxy-D-gluconate + H2O (R01540, EC 4.2.1.7). Catalysed by altronate hydrolase: I653_06320.
Step 4: 2-Dehydro-3-deoxy-D-gluconate <=> 2-Dehydro-3-deoxy-6-phospho-D-gluconate. ATP + 2-Dehydro-3-deoxy-D-gluconate <=> ADP + 2-Dehydro-3-deoxy-6-phospho-D-gluconate (R01541, EC 2.7.1.45). Catalysed by 2-dehydro-3-deoxygluconokinase: I653_10525.
Step 5: 2-Dehydro-3-deoxy-6-phospho-D-gluconate <=> Pyruvate + D-Glyceraldehyde 3-phosphate. 2-Dehydro-3-deoxy-6-phospho-D-gluconate <=> D-Glyceraldehyde 3-phosphate + Pyruvate (R05605, EC 4.1.2.14). Catalysed by 2-dehydro-3-deoxyphosphogluconate aldolase / (4S)-4-hydroxy-2-oxoglutarate aldolase: I653_10520.

## Reaction sequence 3
Step 1: D-Ribulose 5-phosphate + Formaldehyde <=> D-arabino-Hex-3-ulose 6-phosphate (R05338, EC 4.1.2.43). Catalysed by 3-hexulose-6-phosphate synthase: I653_01730.
Step 2: D-arabino-Hex-3-ulose 6-phosphate <=> D-Fructose 6-phosphate (R05339, EC 5.3.1.27). Catalysed by 6-phospho-3-hexuloisomerase: I653_01725.
Step 3: D-Fructose 6-phosphate <=> D-Fructose 1,6-bisphosphate. ATP + D-Fructose 6-phosphate <=> ADP + D-Fructose 1,6-bisphosphate (R00756, EC 2.7.1.11). Catalysed by 6-phosphofructokinase 1: I653_13945.
Step 4: D-Fructose 1,6-bisphosphate <=> D-Glyceraldehyde 3-phosphate. D-Fructose 1,6-bisphosphate <=> Glycerone phosphate + D-Glyceraldehyde 3-phosphate (R01068, EC 4.1.2.13). Catalysed by fructose-bisphosphate aldolase, class II: I653_18165.

## Reaction sequence 4
Step 1: Sulfate <=> Adenylyl sulfate. ATP + Sulfate <=> Diphosphate + Adenylyl sulfate (R00529, EC 2.7.7.4). Catalysed by sulfate adenylyltransferase: sat (I653_05525), sat (I653_08020).
Step 2: Adenylyl sulfate <=> 3'-Phosphoadenylyl sulfate. ATP + Adenylyl sulfate <=> ADP + 3'-Phosphoadenylyl sulfate (R00509, EC 2.7.1.25). Catalysed by adenylylsulfate kinase: I653_05520, I653_08025.
Step 3: 3'-Phosphoadenylyl sulfate <=> Sulfite. Thioredoxin + 3'-Phosphoadenylyl sulfate <=> Thioredoxin disulfide + Sulfite + Adenosine 3',5'-bisphosphate (R02021, EC 1.8.4.8). Catalysed by phosphoadenosine phosphosulfate reductase: I653_05530, I653_08010.
Step 4: Sulfite <=> Hydrogen sulfide. Hydrogen sulfide + 3 NADP+ + 3 H2O <=> Sulfite + 3 NADPH + 3 H+ (R00858, EC 1.8.1.2). Catalysed by sulfite reductase (NADPH) flavoprotein alpha-component: I653_16190; sulfite reductase (NADPH) hemoprotein beta-component: I653_16185.

## Reaction sequence 5
Step 1: Nitrate <=> Nitrite. Nitrite + Acceptor + H2O <=> Nitrate + Reduced acceptor (R00798, EC 1.7.99.-). Catalysed by nitrate reductase / nitrite oxidoreductase, alpha subunit: narG (I653_18245); nitrate reductase / nitrite oxidoreductase, beta subunit: narH (I653_18240); assimilatory nitrate reductase catalytic subunit: I653_01640; nitrate reductase gamma subunit: I653_18230.
Step 2: Nitrite <=> Ammonia. Ammonia + 3 NAD+ + 2 H2O <=> Nitrite + 3 NADH + 3 H+ (R00787, EC 1.7.1.4). Catalysed by nitrite reductase [NAD(P)H] small subunit: I653_01630; nitrite reductase [NAD(P)H] large subunit: I653_01635, I653_01645. Alternatively: Ammonia + 3 NADP+ + 2 H2O <=> Nitrite + 3 NADPH + 3 H+ (R00789, EC 1.7.1.4). Catalysed by nitrite reductase [NAD(P)H] small subunit: I653_01630; nitrite reductase [NAD(P)H] large subunit: I653_01635, I653_01645.

## Reaction sequence 6
Step 1: Acetyl-CoA <=> Acetyl phosphate. Acetyl-CoA + Orthophosphate <=> CoA + Acetyl phosphate (R00230, EC 2.3.1.8). Catalysed by phosphate acetyltransferase: eutD (I653_18475).
Step 2: Acetyl phosphate <=> Acetate. ATP + Acetate <=> ADP + Acetyl phosphate (R00315, EC 2.7.2.1). Catalysed by acetate kinase: I653_14095.

## Reaction sequence 7 (genes listed for only part of it)
Step 1: CO2 + D-Ribulose 1,5-bisphosphate <=> 3-Phospho-D-glycerate. Reaction R00024. No gene is listed for this step.
Step 2: 3-Phospho-D-glycerate <=> 3-Phospho-D-glyceroyl phosphate. ATP + 3-Phospho-D-glycerate <=> ADP + 3-Phospho-D-glyceroyl phosphate (R01512, EC 2.7.2.3). Catalysed by phosphoglycerate kinase: pgk (I653_16480).
Step 3: 3-Phospho-D-glyceroyl phosphate <=> D-Glyceraldehyde 3-phosphate. D-Glyceraldehyde 3-phosphate + Orthophosphate + NAD+ <=> 3-Phospho-D-glyceroyl phosphate + NADH + H+ (R01061, EC 1.2.1.12, 1.2.1.59). Catalysed by glyceraldehyde 3-phosphate dehydrogenase (phosphorylating): I653_16490; glyceraldehyde-3-phosphate dehydrogenase (NAD(P)+) (phosphorylating): I653_13860. Alternatively: D-Glyceraldehyde 3-phosphate + Orthophosphate + NADP+ <=> 3-Phospho-D-glyceroyl phosphate + NADPH + H+ (R01063, EC 1.2.1.59). Catalysed by glyceraldehyde-3-phosphate dehydrogenase (NAD(P)+) (phosphorylating): I653_13860.
Step 4: D-Glyceraldehyde 3-phosphate <=> Glycerone phosphate (R01015, EC 5.3.1.1). Catalysed by triosephosphate isomerase (TIM): tpiA (I653_16475).
Step 5: D-Glyceraldehyde 3-phosphate + Glycerone phosphate <=> D-Fructose 1,6-bisphosphate. Reaction R01068 (I653_18165), as in step 4 of reaction sequence 3.
Step 6: D-Fructose 1,6-bisphosphate <=> D-Fructose 6-phosphate. D-Fructose 1,6-bisphosphate + H2O <=> D-Fructose 6-phosphate + Orthophosphate (R00762, EC 3.1.3.11). Catalysed by fructose-1,6-bisphosphatase II: glpX (I653_18145); fructose-1,6-bisphosphatase III: I653_19725.
Step 7: D-Fructose 6-phosphate + D-Glyceraldehyde 3-phosphate <=> D-Erythrose 4-phosphate + D-Xylulose 5-phosphate. Reaction R01067 (I653_09275), as in step 8 of reaction sequence 1.
Step 8: D-Erythrose 4-phosphate + Glycerone phosphate <=> Sedoheptulose 1,7-bisphosphate. Sedoheptulose 1,7-bisphosphate <=> Glycerone phosphate + D-Erythrose 4-phosphate (R01829, EC 4.1.2.13). Catalysed by fructose-bisphosphate aldolase, class II: I653_18165.
Step 9: From the product of step 7: D-Erythrose 4-phosphate + D-Fructose 6-phosphate <=> Sedoheptulose 7-phosphate + D-Glyceraldehyde 3-phosphate. Reaction R08575 (I653_18160), as in step 7 of reaction sequence 1.
Step 10: From the product of step 8: Sedoheptulose 1,7-bisphosphate <=> Sedoheptulose 7-phosphate. Reaction R01845. No gene is listed for this step.
Step 11: Sedoheptulose 7-phosphate + D-Glyceraldehyde 3-phosphate <=> D-Ribose 5-phosphate + D-Xylulose 5-phosphate. Reaction R01641 (I653_09275), as in step 6 of reaction sequence 1.
Step 12: D-Ribose 5-phosphate <=> D-Ribulose 5-phosphate. Reaction R01056 (I653_18060), as in step 5 of reaction sequence 1.
Step 13: From the product of step 11: D-Xylulose 5-phosphate <=> D-Ribulose 5-phosphate. Reaction R01529 (I653_08120), as in step 4 of reaction sequence 1.
Step 14: D-Ribulose 5-phosphate <=> D-Ribulose 1,5-bisphosphate. Reaction R01523. No gene is listed for this step.

## Reaction sequence 8 (genes listed for only part of it)
Step 1: Acetyl-CoA <=> Pyruvate. Reaction R01196 or R10866. No gene is listed for this step.
Step 2: Pyruvate <=> Phosphoenolpyruvate. Reaction R00199 or R00206. No gene is listed for this step.
Step 3: Phosphoenolpyruvate <=> Oxaloacetate. Reaction R00345. No gene is listed for this step.
* Alternative to steps 2-3: Pyruvate <=> Oxaloacetate. ATP + Pyruvate + HCO3- <=> ADP + Orthophosphate + Oxaloacetate (R00344, EC 6.4.1.1). Catalysed by pyruvate carboxylase: I653_07635.
Step 4: Oxaloacetate <=> (S)-Malate. (S)-Malate + NAD+ <=> Oxaloacetate + NADH + H+ (R00342, EC 1.1.1.37). Catalysed by malate dehydrogenase: I653_13910.
Step 5: (S)-Malate <=> Fumarate. (S)-Malate <=> Fumarate + H2O (R01082, EC 4.2.1.2). Catalysed by fumarate hydratase, class II: fumC (I653_15965).
Step 6: Fumarate <=> Succinate. Quinone + Succinate <=> Hydroquinone + Fumarate (R02164, EC 1.3.5.1). Catalysed by succinate dehydrogenase flavoprotein subunit: sdhA (I653_13570); succinate dehydrogenase iron-sulfur subunit: sdhB (I653_13565); succinate dehydrogenase cytochrome b subunit: I653_13575.
Step 7: Succinate <=> Succinyl-CoA. ATP + Succinate + CoA <=> ADP + Orthophosphate + Succinyl-CoA (R00405, EC 6.2.1.5). Catalysed by succinyl-CoA synthetase alpha subunit: I653_08275; succinyl-CoA synthetase beta subunit: sucC (I653_08270).
Step 8: Succinyl-CoA <=> 2-Oxoglutarate. Reaction R01197. No gene is listed for this step.
Step 9: 2-Oxoglutarate <=> Isocitrate. Isocitrate + NADP+ <=> 2-Oxoglutarate + CO2 + NADPH + H+ (R00267, EC 1.1.1.42). Catalysed by isocitrate dehydrogenase: I653_13915.
Step 10: Isocitrate <=> cis-Aconitate. Isocitrate <=> cis-Aconitate + H2O (R01900, EC 4.2.1.3). Catalysed by aconitate hydratase: I653_09330.
Step 11: cis-Aconitate <=> Citrate. Citrate <=> cis-Aconitate + H2O (R01325, EC 4.2.1.3). Catalysed by aconitate hydratase: I653_09330.
Step 12: Citrate <=> (3S)-Citryl-CoA. Reaction R01322. No gene is listed for this step.
Step 13: (3S)-Citryl-CoA <=> Oxaloacetate + Acetyl-CoA. Reaction R00354. No gene is listed for this step.

## Reaction sequence 9 (genes listed for only part of it)
Step 1: Phosphoenolpyruvate <=> (2R)-O-Phospho-3-sulfolactate. (2R)-O-Phospho-3-sulfolactate <=> Sulfite + Phosphoenolpyruvate (R07476, EC 4.4.1.19). Catalysed by phosphosulfolactate synthase: I653_05540.
Step 2: (2R)-O-Phospho-3-sulfolactate <=> (2R)-3-Sulfolactate. (2R)-O-Phospho-3-sulfolactate + H2O <=> (2R)-3-Sulfolactate + Orthophosphate (R05789, EC 3.1.3.71). Catalysed by 2-phosphosulfolactate phosphatase: I653_05535.
Step 3: (2R)-3-Sulfolactate <=> 3-Sulfopyruvate. (2R)-3-Sulfolactate + NAD+ <=> 3-Sulfopyruvate + NADH + H+ (R07136, EC 1.1.1.37). Catalysed by malate dehydrogenase: I653_13910.
Step 4: 3-Sulfopyruvate <=> Sulfoacetaldehyde. Reaction R05774. No gene is listed for this step.
Step 5: Sulfoacetaldehyde <=> Coenzyme M. Reaction R09153. No gene is listed for this step.

## Further reactions
* Acetyl-CoA <=> Malonyl-CoA. ATP + Acetyl-CoA + HCO3- <=> ADP + Orthophosphate + Malonyl-CoA (R00742, EC 6.4.1.2). Catalysed by acetyl-CoA carboxylase, biotin carboxylase subunit: I653_09480, I653_11690; acetyl-CoA carboxylase carboxyl transferase subunit alpha: I653_13950; acetyl-CoA carboxylase carboxyl transferase subunit beta: I653_13955; acetyl-CoA carboxylase biotin carboxyl carrier protein: I653_09475, I653_11695.
* Propenoyl-CoA <=> Propanoyl-CoA. Propanoyl-CoA + NADP+ <=> Propenoyl-CoA + NADPH + H+ (R00919, EC 1.3.1.-). Catalysed by acrylyl-CoA reductase (NADPH): I653_05220.
* Propanoyl-CoA <=> (S)-Methylmalonyl-CoA. ATP + Propanoyl-CoA + HCO3- <=> ADP + Orthophosphate + (S)-Methylmalonyl-CoA (R01859, EC 6.4.1.3). Catalysed by propionyl-CoA carboxylase beta subunit: I653_11465.
* (S)-Methylmalonyl-CoA <=> (R)-Methylmalonyl-CoA. (R)-Methylmalonyl-CoA <=> (S)-Methylmalonyl-CoA (R02765, EC 5.1.99.1). Catalysed by methylmalonyl-CoA/ethylmalonyl-CoA epimerase: I653_11470.
* Crotonoyl-CoA <=> (S)-3-Hydroxybutanoyl-CoA. (S)-3-Hydroxybutanoyl-CoA <=> Crotonoyl-CoA + H2O (R03026, EC 4.2.1.17). Catalysed by enoyl-CoA hydratase: I653_13620.
* (S)-3-Hydroxybutanoyl-CoA <=> Acetoacetyl-CoA. (S)-3-Hydroxybutanoyl-CoA + NAD+ <=> Acetoacetyl-CoA + NADH + H+ (R01975, EC 1.1.1.35). Catalysed by 3-hydroxyacyl-CoA dehydrogenase: I653_15860.
* Acetoacetyl-CoA <=> Acetyl-CoA. 2 Acetyl-CoA <=> CoA + Acetoacetyl-CoA (R00238, EC 2.3.1.16, 2.3.1.9). Catalysed by acetyl-CoA C-acetyltransferase: I653_05235, I653_11595; acetyl-CoA acyltransferase: I653_15855.
* Catechol <=> 2-Hydroxymuconate semialdehyde. Catechol + Oxygen <=> 2-Hydroxymuconate semialdehyde (R00816, EC 1.13.11.2). Catalysed by catechol 2,3-dioxygenase: I653_04130.
* 2-Hydroxymuconate <=> gamma-Oxalocrotonate (R03966, EC 5.3.2.6). Catalysed by 4-oxalocrotonate tautomerase: I653_18400.
* 4-Methylcatechol <=> 2-Hydroxy-5-methyl-cis,cis-muconic semialdehyde. 4-Methylcatechol + Oxygen <=> 2-Hydroxy-5-methyl-cis,cis-muconic semialdehyde (R05295, EC 1.13.11.2). Catalysed by catechol 2,3-dioxygenase: I653_04130.
* 2-Hydroxy-5-methyl-cis,cis-muconate <=> 2-Oxo-5-methyl-cis-muconate (R05389, EC 5.3.2.6). Catalysed by 4-oxalocrotonate tautomerase: I653_18400.
* (2S)-Ethylmalonyl-CoA <=> (2R)-Ethylmalonyl-CoA (R09979, EC 5.1.99.1). Catalysed by methylmalonyl-CoA/ethylmalonyl-CoA epimerase: I653_11470.
* Oxaloacetate + Acetyl-CoA <=> Citrate. Citrate + CoA <=> Acetyl-CoA + H2O + Oxaloacetate (R00351, EC 2.3.3.1). Catalysed by citrate synthase: I653_04755, I653_11580, I653_13920.
* Isocitrate <=> Oxalosuccinate. Isocitrate + NADP+ <=> Oxalosuccinate + NADPH + H+ (R01899, EC 1.1.1.42). Catalysed by isocitrate dehydrogenase: I653_13915.
* Oxalosuccinate <=> 2-Oxoglutarate. Oxalosuccinate <=> 2-Oxoglutarate + CO2 (R00268, EC 1.1.1.42). Catalysed by isocitrate dehydrogenase: I653_13915.
* 2-Oxoglutarate <=> L-Glutamate. L-Glutamate + NADP+ + H2O <=> 2-Oxoglutarate + Ammonia + NADPH + H+ (R00248, EC 1.4.1.13). Catalysed by glutamate synthase (NADPH) large chain: I653_09595; glutamate synthase (NADPH) small chain: gltD (I653_09590).
* 5-Aminopentanoate <=> 5-Oxopentanoate. 5-Aminopentanoate + 2-Oxoglutarate <=> 5-Oxopentanoate + L-Glutamate (R02274, EC 2.6.1.48). Catalysed by 4-aminobutyrate aminotransferase / (S)-3-amino-2-methylpropionate transaminase / 5-aminovalerate transaminase: I653_01980.
* 5-Oxopentanoate <=> Glutarate. 5-Oxopentanoate + NAD+ + H2O <=> Glutarate + NADH + H+ (R02401, EC 1.2.1.20). Catalysed by succinate-semialdehyde dehydrogenase / glutarate-semialdehyde dehydrogenase: I653_01985.
* L-Lysine <=> D-Lysine (R00460, EC 5.1.1.10). Catalysed by amino-acid racemase: I653_16730.
* Glycine <=> L-Serine. 5,10-Methylenetetrahydrofolate + Glycine + H2O <=> Tetrahydrofolate + L-Serine (R00945, EC 2.1.2.1). Catalysed by glycine hydroxymethyltransferase: glyA (I653_18050).
* Hydroxypyruvate <=> D-Glycerate. D-Glycerate + NAD+ <=> Hydroxypyruvate + NADH + H+ (R01388, EC 1.1.1.81). Catalysed by glyoxylate/hydroxypyruvate/2-ketogluconate reductase: I653_16880.
* D-Glycerate <=> 2-Phospho-D-glycerate. D-Glycerate + ATP <=> 2-Phospho-D-glycerate + ADP (R08572, EC 2.7.1.165). Catalysed by glycerate 2-kinase: I653_19655.
* 2-Phospho-D-glycerate <=> Phosphoenolpyruvate. 2-Phospho-D-glycerate <=> Phosphoenolpyruvate + H2O (R00658, EC 4.2.1.11). Catalysed by enolase 1/2/3: eno (I653_16465).
* (3S)-3-Hydroxyadipyl-CoA <=> 3-Oxoadipyl-CoA. (3S)-3-Hydroxyadipyl-CoA + NAD+ <=> 3-Oxoadipyl-CoA + NADH + H+ (R06941, EC 1.1.1.157). Catalysed by 3-hydroxybutyryl-CoA dehydrogenase: I653_11590.
* 3-Oxoadipyl-CoA <=> Succinyl-CoA. Succinyl-CoA + Acetyl-CoA <=> CoA + 3-Oxoadipyl-CoA (R00829, EC 2.3.1.16). Catalysed by acetyl-CoA acyltransferase: I653_15855.
* Acetate <=> Acetyl-CoA. ATP + Acetate + CoA <=> AMP + Diphosphate + Acetyl-CoA (R00235, EC 6.2.1.1). Catalysed by acetyl-CoA synthetase: I653_14145, I653_14210.
* 10-Formyltetrahydrofolate <=> 5,10-Methenyltetrahydrofolate. 5,10-Methenyltetrahydrofolate + H2O <=> 10-Formyltetrahydrofolate + H+ (R01655, EC 3.5.4.9). Catalysed by methylenetetrahydrofolate dehydrogenase (NADP+) / methenyltetrahydrofolate cyclohydrolase: I653_11675.
* 5,10-Methenyltetrahydrofolate <=> 5,10-Methylenetetrahydrofolate. 5,10-Methylenetetrahydrofolate + NADP+ <=> 5,10-Methenyltetrahydrofolate + NADPH (R01220, EC 1.5.1.5). Catalysed by methylenetetrahydrofolate dehydrogenase (NADP+) / methenyltetrahydrofolate cyclohydrolase: I653_11675.
* 5,10-Methylenetetrahydrofolate <=> 5-Methyltetrahydrofolate. 5-Methyltetrahydrofolate + NAD+ <=> 5,10-Methylenetetrahydrofolate + NADH + H+ (R07168, EC 1.5.1.54). Catalysed by methionine synthase / methylenetetrahydrofolate reductase (NADH): I653_05570.
* L-Aspartate <=> 4-Phospho-L-aspartate. ATP + L-Aspartate <=> ADP + 4-Phospho-L-aspartate (R00480, EC 2.7.2.4). Catalysed by aspartate kinase: I653_01925, I653_08610, I653_13590.
* 4-Phospho-L-aspartate <=> L-Aspartate 4-semialdehyde. L-Aspartate 4-semialdehyde + Orthophosphate + NADP+ <=> 4-Phospho-L-aspartate + NADPH + H+ (R02291, EC 1.2.1.11). Catalysed by aspartate-semialdehyde dehydrogenase: I653_08605.
* L-Ribulose 5-phosphate <=> D-Xylulose 5-phosphate (R05850, EC 5.1.3.4). Catalysed by L-ribulose-5-phosphate 4-epimerase: I653_13745.
* 3-Oxopropanoate <=> Acetyl-CoA. 3-Oxopropanoate + CoA + NAD+ <=> Acetyl-CoA + CO2 + NADH + H+ (R00705, EC 1.2.1.18, 1.2.1.27). Catalysed by malonate-semialdehyde dehydrogenase (acetylating) / methylmalonate-semialdehyde dehydrogenase: I653_19540.
* 3-Oxopropanoate <=> Acetyl-CoA. 3-Oxopropanoate + CoA + NADP+ <=> Acetyl-CoA + CO2 + NADPH + H+ (R00706, EC 1.2.1.18). Catalysed by malonate-semialdehyde dehydrogenase (acetylating) / methylmalonate-semialdehyde dehydrogenase: I653_19540.
* Oxaloacetate <=> Phosphoenolpyruvate. ATP + Oxaloacetate <=> ADP + Phosphoenolpyruvate + CO2 (R00341, EC 4.1.1.49). Catalysed by phosphoenolpyruvate carboxykinase (ATP): I653_14645.
* Nitrate <=> Nitrite. Nitrate + Hydroquinone <=> Nitrite + Quinone + H2O (R09497, EC 1.7.5.1). Catalysed by nitrate reductase / nitrite oxidoreductase, alpha subunit: narG; nitrate reductase / nitrite oxidoreductase, beta subunit: narH; nitrate reductase gamma subunit: I653_18230.
* 2-Methylcitrate <=> (Z)-But-2-ene-1,2,3-tricarboxylate. 2-Methylcitrate <=> (Z)-But-2-ene-1,2,3-tricarboxylate + H2O (R04424, EC 4.2.1.79). Catalysed by 2-methylcitrate dehydratase: prpD (I653_11575).
* Acetaldehyde <=> Acetate. Acetaldehyde + NAD+ + H2O <=> Acetate + NADH + H+ (R00710, EC 1.2.1.3). Catalysed by aldehyde dehydrogenase (NAD+): I653_09995, I653_18625, I653_19060, I653_19590.
* Glycolate <=> Glyoxylate. Glycolate + NADP+ <=> Glyoxylate + NADPH + H+ (R00465, EC 1.1.1.79). Catalysed by glyoxylate/hydroxypyruvate/2-ketogluconate reductase: I653_16880.
* Glycolate <=> Glyoxylate. Glycolate + Oxygen <=> Glyoxylate + Hydrogen peroxide (R00475, EC 1.1.3.15). Catalysed by glycolate dehydrogenase FAD-linked subunit: I653_13695; glycolate dehydrogenase iron-sulfur subunit: I653_13700.
* Glycolate <=> Glyoxylate. Glycolate + Acceptor <=> Glyoxylate + Reduced acceptor (R00476, EC 1.1.99.14). Catalysed by glycolate dehydrogenase FAD-linked subunit: I653_13695; glycolate dehydrogenase iron-sulfur subunit: I653_13700.
* Pyruvate <=> Phosphoenolpyruvate. ATP + Pyruvate <=> ADP + Phosphoenolpyruvate (R00200, EC 2.7.1.40). Catalysed by pyruvate kinase: I653_13940.
* Pyruvate <=> Acetyl-CoA. Pyruvate + CoA + NAD+ <=> Acetyl-CoA + CO2 + NADH + H+ (R00209, EC 1.2.1.104). Catalysed by pyruvate dehydrogenase E1 component subunit alpha: I653_07490; pyruvate dehydrogenase E1 component subunit beta: I653_07495; dihydrolipoyl dehydrogenase: acoL (I653_04060), I653_07505, I653_11540; pyruvate dehydrogenase E2 component (dihydrolipoyllysine-residue acetyltransferase): I653_04055, I653_07500.
* Succinate semialdehyde <=> Succinate. Succinate semialdehyde + NAD+ + H2O <=> Succinate + NADH + H+ (R00713, EC 1.2.1.16). Catalysed by succinate-semialdehyde dehydrogenase / glutarate-semialdehyde dehydrogenase: I653_01985.
* Succinate semialdehyde <=> Succinate. Succinate semialdehyde + NADP+ + H2O <=> Succinate + NADPH + H+ (R00714, EC 1.2.1.16, 1.2.1.79). Catalysed by succinate-semialdehyde dehydrogenase / glutarate-semialdehyde dehydrogenase: I653_01985.
* (S)-3-Hydroxybutanoyl-CoA <=> Acetoacetyl-CoA. (S)-3-Hydroxybutanoyl-CoA + NADP+ <=> Acetoacetyl-CoA + NADPH + H+ (R01976, EC 1.1.1.157). Catalysed by 3-hydroxybutyryl-CoA dehydrogenase: I653_11590.
* L-Glutamate <=> L-Glutamine. 2 L-Glutamate + NADP+ <=> L-Glutamine + 2-Oxoglutarate + NADPH + H+ (R00114, EC 1.4.1.13). Catalysed by glutamate synthase (NADPH) large chain: I653_09595; glutamate synthase (NADPH) small chain: gltD.
* L-Glutamate <=> 2-Oxoglutarate. L-Glutamate + NAD+ + H2O <=> 2-Oxoglutarate + Ammonia + NADH + H+ (R00243, EC 1.4.1.2). Catalysed by glutamate dehydrogenase: I653_10975, I653_18540.
* 2-Oxoglutarate <=> Succinyl-CoA. 2-Oxoglutarate + CoA + NAD+ <=> Succinyl-CoA + CO2 + NADH + H+ (R08549, EC 1.2.1.105). Catalysed by 2-oxoglutarate dehydrogenase E1 component: sucA (I653_10025); dihydrolipoyl dehydrogenase: acoL, I653_07505, I653_11540; 2-oxoglutarate dehydrogenase E2 component (dihydrolipoamide succinyltransferase): I653_10020.
* 4-Aminobutanoate <=> Succinate semialdehyde. 4-Aminobutanoate + 2-Oxoglutarate <=> Succinate semialdehyde + L-Glutamate (R01648, EC 2.6.1.19). Catalysed by 4-aminobutyrate aminotransferase / (S)-3-amino-2-methylpropionate transaminase / 5-aminovalerate transaminase: I653_01980.
* L-Glutamyl-tRNA(Glu) <=> (S)-4-Amino-5-oxopentanoate. L-Glutamyl-tRNA(Glu) + NADPH + H+ <=> (S)-4-Amino-5-oxopentanoate + tRNA(Glu) + NADP+ (R04109, EC 1.2.1.70). Catalysed by glutamyl-tRNA reductase: hemA (I653_13435).

This pathway is Microbial metabolism in diverse environments - Bacillus subtilis subsp. subtilis BAB-1.
KEGG pathway bsy01120
Class: Pathway map
